837.83 (emmamglass/PATHGENN): Peptidoglycan biosynthesis
Organism: Porphyromonas gingivalis
6 reactions and 9 genes.
The model file names no subsystems; reactions are grouped by the subsystem or pathway that their identifiers have in BiGG, VMH, KEGG or MetaCyc, so a group may be only a fragment of its pathway.
Identifiers like hmo:HM1_1592 are KEGG genes, often of other species, which seem to stand in for this genome's matching genes.

1. Udp-N-Acetylmuramoyl-L-Alanyl-D-Glutamyl-L-Lysine:Alanyl-D-Alanine Ligase (Adp-Forming) (rxn03140_c), EC 6.3.2.10
   UDP-N-acetylmuramoyl-L-alanyl-D-glutamyl-L-lysine + ATP + Ala-Ala <-> UDP-N-acetylmuramoyl-L-alanyl-D-glutamyl-L-lysyl-D-alanyl-D-alanine + ADP + Phosphate + H+  (cytosol)
   Genes: hmo:HM1_1592 or pgt:PGTDC60_1102 or net:Neut_0908

2. Undecaprenyl-diphosphate phosphohydrolase (rxn03901_c), EC 3.6.1.27
   Bactoprenyl diphosphate + H2O -> Phosphate + 2 H+ + Undecaprenylphosphate  (cytosol)
   Genes: pgi:PG_1587 or gni:GNIT_0311 or pgi:PG_1538

3. Udpmurac(Oyl-L-Ala-D-Gamma-Glu-L-Lys-D-Ala-D-Ala):Undecaprenyl-Phosphate Phospho-N-Acetylmuramoyl-Pentapeptide-Transferase (rxn03903_c), EC 2.7.8.13
   UDPMurAc(oyl-L-Ala-D-gamma-Glu-L-Lys-D-Ala-D-Ala) + Undecaprenylphosphate <-> MurAc(oyl-L-Ala-D-gamma-Glu-L-Lys-D-Ala-D-Ala)-diphospho- undecaprenol + UMP  (cytosol)
   Genes: pgi:PG_0577

4. Udp-N-Acetylmuramoyl-L-Alanyl-Gamma-D-Glutamyl-Meso-2,6-Diaminopimeloyl-D-Alanyl-D-Alanine:Undecaprenyl-Phosphate Phospho-N-Acetylmuramoyl-Pentapeptide-Transferase (rxn03904_c), EC 2.7.8.13
   Undecaprenylphosphate + UDP-N-acetylmuramoyl-L-alanyl-D-glutamyl-6-carboxy-L-lysyl-D-alanyl- D-alanine <-> UMP + Undecaprenyl-diphospho-N-acetylmuramoyl-L-alanyl-D-glutamyl-meso-2-6-diaminopimeloyl-D-alanyl-D-alanine  (cytosol)
   Genes: pgi:PG_0577

5. Udp-N-Acetyl-D-Glucosamine:Undecaprenyl-Diphospho-N-Acetylmuramoyl-L-Alanyl-Gamma-D-Glutamyl-Meso-2,6-Diaminopimeloyl-D-Alanyl-D-Alanine 4-Beta-N-Acetylglucosaminlytransferase (rxn03408_c), EC 2.4.1.227
   Undecaprenyl-diphospho-N-acetylmuramoyl-L-alanyl-D-glutamyl-meso-2-6-diaminopimeloyl-D-alanyl-D-alanine + UDP-N-acetylglucosamine <-> Undecaprenyl-diphospho-N-acetylmuramoyl--N-acetylglucosamine-L-ala-D-glu-meso-2-6-diaminopimeloyl-D-ala-D-ala + UDP  (cytosol)
   Genes: lxy:O159_16300 or pgi:PG_0580

6. Udp-N-Acetyl-D-Glucosamine:N-Acetyl-Alpha-D-Muramyl(Oyl-L-Ala-Gamma-D-Glu-L-Lys-D-Ala-D-Ala)-Diphosphoundecaprenol 4-Beta-N-Acetylglucosaminlytransferase (rxn03933_c), EC 2.4.1.227
   MurAc(oyl-L-Ala-D-gamma-Glu-L-Lys-D-Ala-D-Ala)-diphospho- undecaprenol + UDP-N-acetylglucosamine <-> Undecaprenyl-diphospho-N-acetylmuramoyl-(N-acetylglucosamine)-L-alanyl-gamma-D-glutamyl-L-lysyl-D-alanyl-D-alanine + UDP  (cytosol)
   Genes: lxy:O159_16300 or pgi:PG_0580

Genes: hmo:HM1_1592, pgt:PGTDC60_1102, net:Neut_0908, pgi:PG_1587, gni:GNIT_0311, pgi:PG_1538, lxy:O159_16300, pgi:PG_0580, pgi:PG_0577